# Histidine Biosynthesis (SMP0644271)

Organism: actinobacillus succinogenes 130Z
Category: Metabolite Pathway / Metabolic
Propagated by homology from SMP0000830

## Summary
Histidine biosynthesis starts with a product of PRPP biosynthesis pathway, phosphoribosyl pyrophosphate which interacts with a hydrogen ion through an ATP phosphoribosyltransferase resulting in an pyrophosphate and a phosphoribosyl-ATP. The phosphoribosyl-ATP interacts with water through a phosphoribosyl-AMP cyclohydrolase / phosphoribosyl-ATP pyrophosphatase resulting in the release of pyrophosphate, hydrogen ion and a phosphoribosyl-AMP. The same enzyme proceeds to interact with phosphoribosyl-AMP and water resulting in a 1-(5'-Phosphoribosyl)-5-amino-4-imidazolecarboxamide. The product is then isomerized by a N-(5'-phospho-L-ribosyl-formimino)-5-amino-1-(5'-phosphoribosyl)-4-imidazolecarboxamide isomerase resulting in a PhosphoribosylformiminoAICAR-phosphate, which reacts with L-glutamine through an imidazole glycerol phosphate synthase resulting in a L-glutamic acid, hydrogen ion, 5-aminoimidazole-4-carboxamide and a D-erythro-imidazole-glycerol-phosphate. D-erythro-imidazole-glycerol-phosphate reacts with a imidazoleglycerol-phosphate dehydratase / histidinol-phosphatase, dehydrating the compound and resulting in a imidazole acetol-phosphate. Next, imidazole acetol-phosphate reacts with L-glutamic acid through a histidinol-phosphate aminotransferase, releasing oxoglutaric acid and L-histidinol-phosphate. The latter compound interacts with water and a imidazoleglycerol-phosphate dehydratase / histidinol-phosphatase resulting in L-histidinol and phosphate. L-histidinol interacts with a NAD-driven histidinol dehydrogenase resulting in a Histidinal. Histidinal in turn reacts with water in a NAD driven histidinal dehydrogenase resulting in L-Histidine. L-Histidine then represses ATP phosphoribosyltransferase, regulation its own biosynthesis.